# Cardiolipin Biosynthesis CL(i-13:0/a-13:0/a-21:0/i-15:0) (SMP0055344, PW056261)

Organism: Homo sapiens
Category: Disease

## Summary
Cardiolipin (CL) is an important component of the inner mitochondrial membrane where it constitutes about 20% of the total lipid composition. It is essential for the optimal function of numerous enzymes that are involved in mitochondrial energy metabolism. (Wikipedia) Cardiolipin biosynthesis occurs mainly in the mitochondria, but there also exists an alternative synthesis route for CDP-diacylglycerol that takes place in the endoplasmic reticulum. This second route may supplement this pathway. All membrane-localized enzymes are coloured dark green in the image. First, dihydroxyacetone phosphate (or glycerone phosphate) from glycolysis is used by the cytosolic enzyme glycerol-3-phosphate dehydrogenase [NAD(+)] to synthesize sn-glycerol 3-phosphate. Second, the mitochondrial outer membrane enzyme glycerol-3-phosphate acyltransferase esterifies an acyl-group to the sn-1 position of sn-glycerol 3-phosphate to form 1-acyl-sn-glycerol 3-phosphate (lysophosphatidic acid or LPA). Third, the enzyme 1-acyl-sn-glycerol-3-phosphate acyltransferase converts LPA into phosphatidic acid (PA or 1,2-diacyl-sn-glycerol 3-phosphate) by esterifying an acyl-group to the sn-2 position of the glycerol backbone. PA is then transferred to the inner mitochondrial membrane to continue cardiolipin synthesis. Fourth, magnesium-dependent phosphatidate cytidylyltransferase catalyzes the conversion of PA into CDP-diacylglycerol. Fifth, CDP-diacylglycerol--glycerol-3-phosphate 3-phosphatidyltransferase synthesizes phosphatidylglycerophosphate (PGP). Sixth, phosphatidylglycerophosphatase and protein-tyrosine phosphatase dephosphorylates PGP to form phosphatidylglycerol (PG). Last, cardiolipin synthase catalyzes the synthesis of cardiolipin by transferring a phosphatidyl group from a second CDP-diacylglycerol to PG. It requires a divalent metal cation cofactor. Newly synthesized cardiolipins undergo remodeling, a process carried out by the enzyme tafazzin. A mutated tafazzin gene disrupts this post-synthetic remodeling and causes Barth syndrome (BTHS), an X-linked human disease (PMID: 16973164). BTHS patients seem to lack acyl specificity and consequently, many potential cardiolipin species can exist (PMID: 16226238).

## Proteins
Phosphatidate cytidylyltransferase 2 (CDS2, O95674); Cardiolipin synthase (CRLS1, Q9UJA2); CDP-diacylglycerol--glycerol-3-phosphate 3-phosphatidyltransferase, mitochondrial (PGS1, Q32NB8); Glycerol-3-phosphate acyltransferase 1, mitochondrial (GPAM, Q9HCL2); Glycerol-3-phosphate dehydrogenase [NAD(+)], cytoplasmic (GPD1, P21695); Phosphatidylglycerophosphatase and protein-tyrosine phosphatase 1 (PTPMT1, Q8WUK0); 1-acyl-sn-glycerol-3-phosphate acyltransferase epsilon (AGPAT5, Q9NUQ2)

## Metabolites
Anteisotridecanoyl-CoA; CDP-DG(a-21:0/i-15:0); CDP-DG(i-13:0/a-13:0); CL(i-13:0/a-13:0/a-21:0/i-15:0); Coenzyme A; Cytidine monophosphate; Cytidine triphosphate; Dihydroxyacetone phosphate; Glycerol 3-phosphate; Hydrogen Ion; Isotridecanoyl-CoA; LPA(i-13:0/0:0); NAD; NADH; PA(i-13:0/a-13:0); PG(i-13:0/a-13:0); PGP(i-13:0/a-13:0); Phosphate; Pyrophosphate; Water

## Steps
1. NADH + Dihydroxyacetone phosphate + Hydrogen Ion => NAD + Glycerol 3-phosphate; catalyst: Glycerol-3-phosphate dehydrogenase [NAD(+)], cytoplasmic (GPD1)
2. Isotridecanoyl-CoA + Glycerol 3-phosphate => Coenzyme A + LPA(i-13:0/0:0); catalyst: Glycerol-3-phosphate acyltransferase 1, mitochondrial (GPAM)
3. Anteisotridecanoyl-CoA + LPA(i-13:0/0:0) => Coenzyme A + PA(i-13:0/a-13:0); catalyst: 1-acyl-sn-glycerol-3-phosphate acyltransferase epsilon (AGPAT5)
4. Cytidine triphosphate + PA(i-13:0/a-13:0) => CDP-DG(i-13:0/a-13:0) + Pyrophosphate; catalyst: Phosphatidate cytidylyltransferase 2 (CDS2); EC 2.7.7.41
5. CDP-DG(i-13:0/a-13:0) + Glycerol 3-phosphate => Cytidine monophosphate + PGP(i-13:0/a-13:0); catalyst: CDP-diacylglycerol--glycerol-3-phosphate 3-phosphatidyltransferase, mitochondrial (PGS1); EC 2.7.8.5
6. PGP(i-13:0/a-13:0) + Water => PG(i-13:0/a-13:0) + Phosphate; catalyst: Phosphatidylglycerophosphatase and protein-tyrosine phosphatase 1 (PTPMT1)
7. PG(i-13:0/a-13:0) + CDP-DG(a-21:0/i-15:0) => Cytidine monophosphate + CL(i-13:0/a-13:0/a-21:0/i-15:0); catalyst: Cardiolipin synthase (CRLS1)

## Linked pathways
Glycolysis via Dihydroxyacetone phosphate

## References
PMID 16678169, PMID 21173190, PMID 22409430, PMID 18238778, PMID 16460752, PMID 24549054, PMID 7772607, PMID 14702039, PMID 17974005